A KEGG organism pathway
Organism: Helicobacter pylori India7 (Prokaryotes > Bacteria > Campylobacterota > Helicobacter) (part 3 of 4)
Derived from the reference map by orthology, which does not show that the pathway is active here.

Reaction sequence 41 (genes listed for only part of it)
(4) 4-(Cytidine 5'-diphospho)-2-C-methyl-D-erythritol <=> 2-Phospho-4-(cytidine 5'-diphospho)-2-C-methyl-D-erythritol. 4-(Cytidine 5'-diphospho)-2-C-methyl-D-erythritol + ATP <=> 2-Phospho-4-(cytidine 5'-diphospho)-2-C-methyl-D-erythritol + ADP (R05634, EC 2.7.1.148). Catalysed by 4-diphosphocytidyl-2-C-methyl-D-erythritol kinase: HPIN_07905.
(5) 2-Phospho-4-(cytidine 5'-diphospho)-2-C-methyl-D-erythritol <=> 2-C-Methyl-D-erythritol 2,4-cyclodiphosphate. 2-Phospho-4-(cytidine 5'-diphospho)-2-C-methyl-D-erythritol <=> 2-C-Methyl-D-erythritol 2,4-cyclodiphosphate + CMP (R05637, EC 4.6.1.12). Catalysed by 2-C-methyl-D-erythritol 4-phosphate cytidylyltransferase / 2-C-methyl-D-erythritol 2,4-cyclodiphosphate synthase: ispDF.
(6) 2-C-Methyl-D-erythritol 2,4-cyclodiphosphate <=> 1-Hydroxy-2-methyl-2-butenyl 4-diphosphate. 2-C-Methyl-D-erythritol 2,4-cyclodiphosphate + 2 Reduced ferredoxin <=> 1-Hydroxy-2-methyl-2-butenyl 4-diphosphate + H2O + 2 Oxidized ferredoxin (R08689, EC 1.17.7.1). Catalysed by (E)-4-hydroxy-3-methylbut-2-enyl-diphosphate synthase: ispG (HPIN_03520). Alternatively: 1-Hydroxy-2-methyl-2-butenyl 4-diphosphate + H2O + Oxidized flavodoxin <=> 2-C-Methyl-D-erythritol 2,4-cyclodiphosphate + Reduced flavodoxin (R10859, EC 1.17.7.3). Catalysed by (E)-4-hydroxy-3-methylbut-2-enyl-diphosphate synthase: ispG.
(7) 1-Hydroxy-2-methyl-2-butenyl 4-diphosphate <=> Isopentenyl diphosphate. 1-Hydroxy-2-methyl-2-butenyl 4-diphosphate + 2 Reduced ferredoxin + 2 H+ <=> Isopentenyl diphosphate + 2 Oxidized ferredoxin + H2O (R05884, EC 1.17.7.4). Catalysed by 4-hydroxy-3-methylbut-2-en-1-yl diphosphate reductase: ispH (HPIN_05195).
(8) Isopentenyl diphosphate <=> Dimethylallyl diphosphate. Reaction R01123. No gene is listed for this step.

Reaction sequence 42 (genes listed for only part of it)
(1) Pyruvate <=> (S)-2-Acetolactate. Reaction R00226. No gene is listed for this step.
(2) (S)-2-Acetolactate <=> 3-Hydroxy-3-methyl-2-oxobutanoic acid (R05071, EC 1.1.1.86). Catalysed by ketol-acid reductoisomerase: HPIN_01510.
(3) 3-Hydroxy-3-methyl-2-oxobutanoic acid => (R)-2,3-Dihydroxy-3-methylbutanoate. (R)-2,3-Dihydroxy-3-methylbutanoate + NADP+ <=> 3-Hydroxy-3-methyl-2-oxobutanoic acid + NADPH + H+ (R04440, EC 1.1.1.86). Catalysed by ketol-acid reductoisomerase: HPIN_01510.
- Alternative to steps 2-3: (S)-2-Acetolactate => (R)-2,3-Dihydroxy-3-methylbutanoate. (R)-2,3-Dihydroxy-3-methylbutanoate + NADP+ <=> (S)-2-Acetolactate + NADPH + H+ (R04439, EC 1.1.1.86). Catalysed by ketol-acid reductoisomerase: HPIN_01510.
(4) (R)-2,3-Dihydroxy-3-methylbutanoate <=> 3-Methyl-2-oxobutanoic acid. Reaction R04441. No gene is listed for this step.
(5) 3-Methyl-2-oxobutanoic acid <=> L-Valine. L-Valine + 2-Oxoglutarate <=> 3-Methyl-2-oxobutanoic acid + L-Glutamate (R01214, EC 2.6.1.42). Catalysed by branched-chain amino acid aminotransferase: HPIN_07770.
(6) New starting compound: 2-Oxobutanoate <=> (S)-2-Aceto-2-hydroxybutanoate. Reaction R08648. No gene is listed for this step.
(7) (S)-2-Aceto-2-hydroxybutanoate <=> (R)-3-Hydroxy-3-methyl-2-oxopentanoate (R05069, EC 1.1.1.86). Catalysed by ketol-acid reductoisomerase: HPIN_01510.
(8) (R)-3-Hydroxy-3-methyl-2-oxopentanoate => (R)-2,3-Dihydroxy-3-methylpentanoate. (R)-2,3-Dihydroxy-3-methylpentanoate + NADP+ <=> (R)-3-Hydroxy-3-methyl-2-oxopentanoate + NADPH + H+ (R05068, EC 1.1.1.86). Catalysed by ketol-acid reductoisomerase: HPIN_01510.
(9) (R)-2,3-Dihydroxy-3-methylpentanoate <=> (S)-3-Methyl-2-oxopentanoic acid. Reaction R05070. No gene is listed for this step.
(10) (S)-3-Methyl-2-oxopentanoic acid <=> L-Isoleucine. L-Isoleucine + 2-Oxoglutarate <=> (S)-3-Methyl-2-oxopentanoic acid + L-Glutamate (R02199, EC 2.6.1.42). Catalysed by branched-chain amino acid aminotransferase: HPIN_07770.

Reaction sequence 43
(1) L-Glutamine <=> Carbamoyl phosphate. 2 ATP + L-Glutamine + HCO3- + H2O <=> 2 ADP + Orthophosphate + L-Glutamate + Carbamoyl phosphate (R00575, EC 6.3.5.5). Catalysed by carbamoyl-phosphate synthase large subunit: carB (HPIN_04680); carbamoyl-phosphate synthase small subunit: HPIN_06530.
(2) Carbamoyl phosphate <=> N-Carbamoyl-L-aspartate. Carbamoyl phosphate + L-Aspartate <=> Orthophosphate + N-Carbamoyl-L-aspartate (R01397, EC 2.1.3.2). Catalysed by aspartate carbamoyltransferase catalytic subunit: pyrB (HPIN_01670).
(3) N-Carbamoyl-L-aspartate <=> (S)-Dihydroorotate. (S)-Dihydroorotate + H2O <=> N-Carbamoyl-L-aspartate (R01993, EC 3.5.2.3). Catalysed by dihydroorotase: HPIN_01200, HPIN_03970.
(4) (S)-Dihydroorotate <=> Orotate. (S)-Dihydroorotate + Quinone <=> Orotate + Hydroquinone (R01868, EC 1.3.5.2). Catalysed by dihydroorotate dehydrogenase: HPIN_02045.
(5) Orotate + 5-Phospho-alpha-D-ribose 1-diphosphate <=> Orotidine 5'-phosphate. Orotidine 5'-phosphate + Diphosphate <=> Orotate + 5-Phospho-alpha-D-ribose 1-diphosphate (R01870, EC 2.4.2.10). Catalysed by orotate phosphoribosyltransferase: pyrE (HPIN_06640).
(6) Orotidine 5'-phosphate <=> UMP. Orotidine 5'-phosphate <=> UMP + CO2 (R00965, EC 4.1.1.23). Catalysed by orotidine-5'-phosphate decarboxylase: HPIN_00025.

Reaction sequence 44 (genes listed for only part of it)
(1) L-Aspartate <=> Iminoaspartate. Reaction R00481 or R07410 or R07407. No gene is listed for this step.
(2) Iminoaspartate <=> Quinolinate. Quinolinate + 2 H2O + Orthophosphate <=> Iminoaspartate + Glycerone phosphate (R04292, EC 2.5.1.72). Catalysed by quinolinate synthase: HPIN_07125.
(3) Quinolinate <=> Nicotinate D-ribonucleotide. Nicotinate D-ribonucleotide + Diphosphate + CO2 <=> Quinolinate + 5-Phospho-alpha-D-ribose 1-diphosphate (R03348, EC 2.4.2.19). Catalysed by nicotinate-nucleotide pyrophosphorylase (carboxylating): HPIN_07120.
(4) Nicotinate D-ribonucleotide <=> Deamino-NAD+. ATP + Nicotinate D-ribonucleotide <=> Diphosphate + Deamino-NAD+ (R03005, EC 2.7.7.18). Catalysed by nicotinate-nucleotide adenylyltransferase: HPIN_07035.
(5) Deamino-NAD+ <=> NAD+. ATP + Deamino-NAD+ + Ammonia <=> AMP + Diphosphate + NAD+ (R00189, EC 6.3.1.5). Catalysed by NAD+ synthase: HPIN_01505.

Reaction sequence 45 (genes listed for only part of it)
(1) L-Valine <=> 3-Methyl-2-oxobutanoic acid. Reaction R01214 (HPIN_07770), as in step 5 of reaction sequence 42.
(2) 3-Methyl-2-oxobutanoic acid <=> 2-Dehydropantoate. 5,10-Methylenetetrahydrofolate + 3-Methyl-2-oxobutanoic acid + H2O <=> Tetrahydrofolate + 2-Dehydropantoate (R01226, EC 2.1.2.11). Catalysed by 3-methyl-2-oxobutanoate hydroxymethyltransferase: panB (HPIN_01805).
(3) 2-Dehydropantoate <=> (R)-Pantoate. Reaction R02472. No gene is listed for this step.
(4) New starting compound: L-Aspartate <=> beta-Alanine. L-Aspartate <=> beta-Alanine + CO2 (R00489, EC 4.1.1.11). Catalysed by aspartate 1-decarboxylase: HPIN_00155.
(5) (R)-Pantoate + beta-Alanine <=> Pantothenate. ATP + (R)-Pantoate + beta-Alanine <=> AMP + Diphosphate + Pantothenate (R02473, EC 6.3.2.1). Catalysed by pantoate--beta-alanine ligase: panC (HPIN_00030).

Reaction sequence 46
(1) Chorismate <=> Prephenate (R01715, EC 5.4.99.5). Catalysed by chorismate mutase: HPIN_01325.
(2) Prephenate <=> 3-(4-Hydroxyphenyl)pyruvate. Prephenate + NAD+ <=> 3-(4-Hydroxyphenyl)pyruvate + CO2 + NADH + H+ (R01728, EC 1.3.1.12). Catalysed by prephenate dehydrogenase: HPIN_07250.
(3) 3-(4-Hydroxyphenyl)pyruvate <=> L-Tyrosine. L-Tyrosine + 2-Oxoglutarate <=> 3-(4-Hydroxyphenyl)pyruvate + L-Glutamate (R00734, EC 2.6.1.1). Catalysed by aspartate aminotransferase: HPIN_03280.

Reaction sequence 47 (genes listed for only part of it)
(1) Tetrahydrofolate <=> 5,10-Methylenetetrahydrofolate. 5,10-Methylenetetrahydrofolate + Glycine + H2O <=> Tetrahydrofolate + L-Serine (R00945, EC 2.1.2.1). Catalysed by glycine hydroxymethyltransferase: HPIN_06220.
(2) 5,10-Methylenetetrahydrofolate <=> 5,10-Methenyltetrahydrofolate. 5,10-Methylenetetrahydrofolate + NADP+ <=> 5,10-Methenyltetrahydrofolate + NADPH (R01220, EC 1.5.1.5). Catalysed by methylenetetrahydrofolate dehydrogenase (NADP+) / methenyltetrahydrofolate cyclohydrolase: HPIN_03990.
(3) 5,10-Methenyltetrahydrofolate <=> 10-Formyltetrahydrofolate. 5,10-Methenyltetrahydrofolate + H2O <=> 10-Formyltetrahydrofolate + H+ (R01655, EC 3.5.4.9). Catalysed by methylenetetrahydrofolate dehydrogenase (NADP+) / methenyltetrahydrofolate cyclohydrolase: HPIN_03990.
(4) 10-Formyltetrahydrofolate <=> Tetrahydrofolate. Reaction R00943. No gene is listed for this step.

Reaction sequence 48 (genes listed for only part of it)
(1) H. pylori KDO2-lipid A <=> 1-Dephospho-KDO2-lipid A. Reaction R12201. No gene is listed for this step.
(2) 1-Dephospho-KDO2-lipid A <=> 1-PEtN-KDO2-lipid A. Reaction R12202. No gene is listed for this step.
(3) 1-PEtN-KDO2-lipid A <=> 1-PEtN-KDO-lipid A. 1-PEtN-KDO2-lipid A + H2O <=> 1-PEtN-KDO-lipid A + 3-Deoxy-D-manno-octulosonate (R12219, EC 3.2.1.144). Catalysed by 3-deoxy-D-manno-octulosonic acid-hydrolase: HPIN_03980; 3-deoxy-D-manno-octulosonic acid-hydrolase: HPIN_03975.
(4) 1-PEtN-KDO-lipid A <=> 4'-Dephosphorylated 1-PEtN-KDO-lipid A. 1-PEtN-KDO-lipid A + H2O <=> 4'-Dephosphorylated 1-PEtN-KDO-lipid A + Orthophosphate (R12203, EC 3.1.3.-). Catalysed by lipid A 4'-phosphatase: HPIN_08370.
(5) 4'-Dephosphorylated 1-PEtN-KDO-lipid A <=> H. pylori KDO-lipid A. 4'-Dephosphorylated 1-PEtN-KDO-lipid A + H2O <=> H. pylori KDO-lipid A + (R)-3-(Tetradecanoyloxy)hexadecanoic acid (R12204, EC 3.1.1.-). Catalysed by lipid A 3-O-deacylase: HPIN_03175.

Reaction sequence 49 (genes listed for only part of it)
(1) D-Fructose 6-phosphate <=> D-Mannose 6-phosphate. Reaction R00772. No gene is listed for this step.
(2) D-Mannose 6-phosphate <=> D-Mannose 1-phosphate (R01818, EC 5.4.2.8). Catalysed by phosphomannomutase / phosphoglucomutase: HPIN_06730.
(3) D-Mannose 1-phosphate <=> GDP-mannose. GTP + D-Mannose 1-phosphate <=> Diphosphate + GDP-mannose (R00885, EC 2.7.7.13). Catalysed by mannose-1-phosphate guanylyltransferase: HPIN_00190.
(4) GDP-mannose <=> GDP-4-dehydro-6-deoxy-D-mannose. Reaction R00888 (HPIN_00195), as in step 1 of reaction sequence 30.
(5) GDP-4-dehydro-6-deoxy-D-mannose <=> GDP-4-amino-4,6-dideoxy-alpha-D-mannose. Reaction R10460. No gene is listed for this step.

Reaction sequence 50 (genes listed for only part of it)
(1) 3-Phospho-D-glycerate <=> 3-Phosphonooxypyruvate. 3-Phospho-D-glycerate + NAD+ <=> 3-Phosphonooxypyruvate + NADH + H+ (R01513, EC 1.1.1.95). Catalysed by D-3-phosphoglycerate dehydrogenase / 2-oxoglutarate reductase: HPIN_05210.
(2) 3-Phosphonooxypyruvate <=> O-Phospho-L-serine. Reaction R04173. No gene is listed for this step.
(3) O-Phospho-L-serine <=> L-Serine. O-Phospho-L-serine + H2O <=> L-Serine + Orthophosphate (R00582, EC 3.1.3.3). Catalysed by phosphoserine phosphatase: HPIN_03380.

Reaction sequence 51 (genes listed for only part of it)
(1) Dimethylallyl diphosphate + Isopentenyl diphosphate <=> Geranyl diphosphate. Dimethylallyl diphosphate + Isopentenyl diphosphate <=> Diphosphate + Geranyl diphosphate (R01658, EC 2.5.1.1). Catalysed by farnesyl diphosphate synthase: HPIN_04730.
(2) Geranyl diphosphate + Isopentenyl diphosphate <=> trans,trans-Farnesyl diphosphate. Geranyl diphosphate + Isopentenyl diphosphate <=> Diphosphate + trans,trans-Farnesyl diphosphate (R02003, EC 2.5.1.10). Catalysed by farnesyl diphosphate synthase: HPIN_04730.
(3) trans,trans-Farnesyl diphosphate + Isopentenyl diphosphate <=> Geranylgeranyl diphosphate. Reaction R02061. No gene is listed for this step.

Reaction sequence 52 (genes listed for only part of it)
(1) L-Methionine <=> S-Adenosyl-L-methionine. Orthophosphate + Diphosphate + S-Adenosyl-L-methionine <=> ATP + L-Methionine + H2O (R00177, EC 2.5.1.6). Catalysed by S-adenosylmethionine synthetase: HPIN_05980.
(2) S-Adenosyl-L-methionine <=> S-Adenosyl-L-homocysteine. S-Adenosyl-L-methionine + DNA cytosine <=> S-Adenosyl-L-homocysteine + 5-Methylcytosine in DNA (R04858, EC 2.1.1.37). Catalysed by DNA (cytosine-5)-methyltransferase 1: HPIN_01605, HPIN_02175, HPIN_05560, HPIN_07615.
(3) S-Adenosyl-L-homocysteine <=> L-Homocysteine. Reaction R00192. No gene is listed for this step.
(4) L-Serine + L-Homocysteine <=> L-Cystathionine. Reaction R01290. No gene is listed for this step.

Reaction sequence 53 (genes listed for only part of it)
(1) L-Arginine <=> Agmatine. L-Arginine <=> Agmatine + CO2 (R00566, EC 4.1.1.19). Catalysed by arginine decarboxylase: HPIN_05085.
(2) Agmatine <=> Putrescine. Reaction R01157. No gene is listed for this step.
(3) New starting compound: S-Adenosyl-L-methionine <=> S-Adenosylmethioninamine. Reaction R00178. No gene is listed for this step.
(4) S-Adenosylmethioninamine + Putrescine <=> Spermidine. S-Adenosylmethioninamine + Putrescine <=> 5'-Methylthioadenosine + Spermidine (R01920, EC 2.5.1.16). Catalysed by spermidine synthase: speE (HPIN_02435).

Reaction sequence 54 (genes listed for only part of it)
(1) GMP <=> Guanosine. GMP + H2O <=> Guanosine + Orthophosphate (R01227, EC 3.1.3.5). Catalysed by 5'/3'-nucleotidase: surE (HPIN_04735).
(2) Guanosine <=> Guanine. Guanosine + Orthophosphate <=> Guanine + alpha-D-Ribose 1-phosphate (R02147, EC 2.4.2.1). Catalysed by purine-nucleoside phosphorylase: HPIN_05875.
(3) Guanine <=> Xanthine. Reaction R01676. No gene is listed for this step.
(4) Xanthine <=> Urate. Reaction R02103 or R02107. No gene is listed for this step.

Reaction sequence 55 (genes listed for only part of it)
(1) Sedoheptulose 7-phosphate <=> D-glycero-alpha-D-manno-Heptose 7-phosphate (R09769, EC 5.3.1.28). Catalysed by D-sedoheptulose 7-phosphate isomerase: HPIN_02330.
(2) D-glycero-alpha-D-manno-Heptose 7-phosphate <=> D-glycero-alpha-D-manno-Heptose 1,7-bisphosphate. Reaction R09770. No gene is listed for this step.
(3) D-glycero-alpha-D-manno-Heptose 1,7-bisphosphate <=> D-glycero-alpha-D-manno-Heptose 1-phosphate. D-glycero-alpha-D-manno-Heptose 1,7-bisphosphate + H2O <=> D-glycero-alpha-D-manno-Heptose 1-phosphate + Orthophosphate (R09771, EC 3.1.3.83). Catalysed by D-glycero-D-manno-heptose 1,7-bisphosphate phosphatase: HPIN_02315.
(4) D-glycero-alpha-D-manno-Heptose 1-phosphate <=> GDP-D-glycero-alpha-D-manno-heptose. Reaction R09772. No gene is listed for this step.

Further reactions
- 3-Oxohexanoyl-CoA <=> Butanoyl-CoA + Acetyl-CoA. Acetyl-CoA + Butanoyl-CoA <=> CoA + 3-Oxohexanoyl-CoA (R01177, EC 2.3.1.9). Catalysed by acetyl-CoA C-acetyltransferase: HPIN_03195.
- Acetoacetyl-CoA <=> Acetyl-CoA. 2 Acetyl-CoA <=> CoA + Acetoacetyl-CoA (R00238, EC 2.3.1.9). Catalysed by acetyl-CoA C-acetyltransferase: HPIN_03195.
- 3-Oxopropanoate <=> 3-Hydroxypropanoate. 3-Hydroxypropanoate + NADP+ <=> 3-Oxopropanoate + NADPH + H+ (R09289, EC 1.1.1.-). Catalysed by 3-hydroxy acid dehydrogenase / malonic semialdehyde reductase: HPIN_05410.
- 2-Hydroxymuconate <=> gamma-Oxalocrotonate (R03966, EC 5.3.2.6). Catalysed by 4-oxalocrotonate tautomerase: HPIN_00875, HPIN_04705.
- 2-Hydroxy-5-methyl-cis,cis-muconate <=> 2-Oxo-5-methyl-cis-muconate (R05389, EC 5.3.2.6). Catalysed by 4-oxalocrotonate tautomerase: HPIN_00875, HPIN_04705.
- 2-Oxoglutarate <=> L-Glutamate. L-Glutamate + NADP+ + H2O <=> 2-Oxoglutarate + Ammonia + NADPH + H+ (R00248, EC 1.4.1.4). Catalysed by glutamate dehydrogenase (NADP+): HPIN_05295.
- 5'-Methylthioadenosine <=> 5-Methylthio-D-ribose. 5'-Methylthioadenosine + H2O <=> Adenine + 5-Methylthio-D-ribose (R01401, EC 3.2.2.9). Catalysed by adenosylhomocysteine/aminodeoxyfutalosine nucleosidase: HPIN_00420.
- 5-Phosphoribosylamine <=> 5'-Phosphoribosylglycinamide. ATP + 5-Phosphoribosylamine + Glycine <=> ADP + Orthophosphate + 5'-Phosphoribosylglycinamide (R04144, EC 6.3.4.13). Catalysed by phosphoribosylamine---glycine ligase: HPIN_06410.
- 1-(5'-Phosphoribosyl)-5-amino-4-(N-succinocarboxamide)-imidazole <=> 1-(5'-Phosphoribosyl)-5-amino-4-imidazolecarboxamide. 1-(5'-Phosphoribosyl)-5-amino-4-(N-succinocarboxamide)-imidazole <=> Fumarate + 1-(5'-Phosphoribosyl)-5-amino-4-imidazolecarboxamide (R04559, EC 4.3.2.2). Catalysed by adenylosuccinate lyase: HPIN_05495.
- trans-Anhydromevalonate 5-phosphate <=> Isopentenyl phosphate. trans-Anhydromevalonate 5-phosphate <=> Isopentenyl phosphate + CO2 (R12895, EC 4.1.1.126). Catalysed by flavin prenyltransferase: HPIN_07730.
- Glycolate + Oxygen <=> Glyoxylate + Hydrogen peroxide (R00475, EC 1.1.3.15). Catalysed by glycolate dehydrogenase FAD-linked subunit: HPIN_04360.
- D-Ribulose 1-phosphate <=> Glycerone phosphate. D-Ribulose 1-phosphate <=> Glycerone phosphate + Glycolaldehyde (R12696, EC 4.1.2.17). Catalysed by L-fuculose-phosphate aldolase: HPIN_00545.
- 4-Amino-5-hydroxymethyl-2-methylpyrimidine diphosphate + 2-(2-Carboxy-4-methylthiazol-5-yl)ethyl phosphate <=> Thiamin monophosphate. 4-Amino-5-hydroxymethyl-2-methylpyrimidine diphosphate + 2-(2-Carboxy-4-methylthiazol-5-yl)ethyl phosphate <=> Thiamin monophosphate + Diphosphate + CO2 (R10712, EC 2.5.1.3). Catalysed by thiamine-phosphate pyrophosphorylase: thiE.
- Demethylmenaquinol <=> Menaquinol. Demethylmenaquinol + S-Adenosyl-L-methionine <=> Menaquinol + S-Adenosyl-L-homocysteine (R09736, EC 2.1.1.163). Catalysed by demethylmenaquinone methyltransferase / 2-methoxy-6-polyprenyl-1,4-benzoquinol methylase: ubiE (HPIN_07695).
- 4-Hydroxybenzoate + all-trans-Polyprenyl diphosphate <=> 4-Hydroxy-3-polyprenylbenzoate. all-trans-Polyprenyl diphosphate + 4-Hydroxybenzoate <=> 4-Hydroxy-3-polyprenylbenzoate + Diphosphate (R05000, EC 2.5.1.39). Catalysed by 4-hydroxybenzoate polyprenyltransferase: ubiA (HPIN_07145).
- 4-Hydroxy-3-polyprenylbenzoate <=> 2-Polyprenylphenol. 2-Polyprenylphenol + CO2 <=> 4-Hydroxy-3-polyprenylbenzoate (R04985, EC 4.1.1.98). Catalysed by 4-hydroxy-3-polyprenylbenzoate decarboxylase: HPIN_05215; flavin prenyltransferase: HPIN_07730.
- 2-Methoxy-6-all-trans-polyprenyl-1,4-benzoquinol <=> 5-Methoxy-2-methyl-3-(all-trans-polyprenyl)benzene-1,4-diol. S-Adenosyl-L-methionine + 2-Methoxy-6-all-trans-polyprenyl-1,4-benzoquinol <=> S-Adenosyl-L-homocysteine + 5-Methoxy-2-methyl-3-(all-trans-polyprenyl)benzene-1,4-diol (R09737, EC 2.1.1.201). Catalysed by demethylmenaquinone methyltransferase / 2-methoxy-6-polyprenyl-1,4-benzoquinol methylase: ubiE.
- L-Cystathionine <=> L-Homocysteine. L-Cystathionine + H2O <=> L-Homocysteine + Ammonia + Pyruvate (R01286, EC 4.4.1.13). Catalysed by cysteine-S-conjugate beta-lyase: HPIN_00515.
- Coproporphyrin III <=> Fe-coproporphyrin III. Fe-coproporphyrin III + 2 H+ <=> Coproporphyrin III + Fe2+ (R11329, EC 4.99.1.9). Catalysed by protoporphyrin/coproporphyrin ferrochelatase: hemH.
- (Z)-But-2-ene-1,2,3-tricarboxylate <=> (2S,3R)-3-Hydroxybutane-1,2,3-tricarboxylate. (2S,3R)-3-Hydroxybutane-1,2,3-tricarboxylate <=> (Z)-But-2-ene-1,2,3-tricarboxylate + H2O (R04425, EC 4.2.1.99). Catalysed by aconitate hydratase 2 / 2-methylisocitrate dehydratase: HPIN_02700.
- L-Leucine <=> 4-Methyl-2-oxopentanoate. L-Leucine + 2-Oxoglutarate <=> 4-Methyl-2-oxopentanoate + L-Glutamate (R01090, EC 2.6.1.42). Catalysed by branched-chain amino acid aminotransferase: HPIN_07770.
- Oxaloacetate <=> L-Aspartate. L-Aspartate + 2-Oxoglutarate <=> Oxaloacetate + L-Glutamate (R00355, EC 2.6.1.1). Catalysed by aspartate aminotransferase: HPIN_03280.
- Anthraniloyl-CoA <=> 2-Methylquinolin-4-ol. Anthraniloyl-CoA + 2 Malonyl-CoA <=> 2-Methylquinolin-4-ol + 3 CO2 + 3 CoA (R12049, EC 2.3.1.-). Catalysed by acyl carrier protein: acpP (HPIN_04075).
- Indoleglycerol phosphate <=> Indole. Indoleglycerol phosphate <=> Indole + D-Glyceraldehyde 3-phosphate (R02340, EC 4.2.1.20). Catalysed by tryptophan synthase alpha chain: trpA; tryptophan synthase beta chain: HPIN_06740.
- Acetate <=> Acetyl-CoA. ATP + Acetate + CoA <=> AMP + Diphosphate + Acetyl-CoA (R00235, EC 6.2.1.1). Catalysed by acetyl-CoA synthetase: HPIN_01875.
- O-Phospho-4-hydroxy-L-threonine <=> 2-Amino-3-oxo-4-phosphonooxybutyrate. O-Phospho-4-hydroxy-L-threonine + NAD+ <=> 2-Amino-3-oxo-4-phosphonooxybutyrate + NADH + H+ (R05681, EC 1.1.1.262). Catalysed by 4-hydroxythreonine-4-phosphate dehydrogenase: pdxA (HPIN_08385).
- 2-Amino-3-oxo-4-phosphonooxybutyrate <=> 3-Amino-2-oxopropyl phosphate. 2-Amino-3-oxo-4-phosphonooxybutyrate <=> 3-Amino-2-oxopropyl phosphate + CO2 (R07406, EC 1.1.1.262). Catalysed by 4-hydroxythreonine-4-phosphate dehydrogenase: pdxA.
- 3-Amino-2-oxopropyl phosphate <=> Pyridoxine phosphate. 3-Amino-2-oxopropyl phosphate + 1-Deoxy-D-xylulose 5-phosphate <=> Pyridoxine phosphate + Orthophosphate + 2 H2O (R05838, EC 2.6.99.2). Catalysed by pyridoxine 5-phosphate synthase: HPIN_08380.
- IMP <=> Inosine. IMP + H2O <=> Inosine + Orthophosphate (R01126, EC 3.1.3.5). Catalysed by 5'/3'-nucleotidase: surE.
- AMP <=> Adenosine. AMP + H2O <=> Adenosine + Orthophosphate (R00183, EC 3.1.3.5). Catalysed by 5'/3'-nucleotidase: surE.
- Inosine <=> Hypoxanthine. Inosine + Orthophosphate <=> Hypoxanthine + alpha-D-Ribose 1-phosphate (R01863, EC 2.4.2.1). Catalysed by purine-nucleoside phosphorylase: HPIN_05875.
- Thiamine <=> Thiamin diphosphate. ATP + Thiamine <=> AMP + Thiamin diphosphate (R00619, EC 2.7.6.2). Catalysed by thiamine pyrophosphokinase: HPIN_06800.
- S-Adenosyl-L-homocysteine <=> S-Ribosyl-L-homocysteine. S-Adenosyl-L-homocysteine + H2O <=> S-Ribosyl-L-homocysteine + Adenine (R00194, EC 3.2.2.9). Catalysed by adenosylhomocysteine/aminodeoxyfutalosine nucleosidase: HPIN_00420.
- S-Ribosyl-L-homocysteine <=> L-Homocysteine. S-Ribosyl-L-homocysteine <=> (S)-4,5-Dihydroxypentane-2,3-dione + L-Homocysteine (R01291, EC 4.4.1.21). Catalysed by S-ribosylhomocysteine lyase: HPIN_00510.
- 7,8-Dihydroneopterin 3'-triphosphate <=> 6-Pyruvoyltetrahydropterin. 7,8-Dihydroneopterin 3'-triphosphate <=> 6-Pyruvoyltetrahydropterin + Triphosphate (R04286, EC 4.2.3.12). Catalysed by 6-pyruvoyltetrahydropterin/6-carboxytetrahydropterin synthase: HPIN_04745.
- 6-Amino-6-deoxyfutalosine <=> Futalosine. 6-Amino-6-deoxyfutalosine + H2O <=> Futalosine + Ammonia (R10695, EC 3.5.4.40). Catalysed by aminodeoxyfutalosine deaminase: HPIN_01205.
- Ammonia <=> L-Glutamine. ATP + L-Glutamate + Ammonia <=> ADP + Orthophosphate + L-Glutamine (R00253, EC 6.3.1.2). Catalysed by glutamine synthetase: HPIN_04345.
- L-Arginine <=> L-Ornithine + Urea. L-Arginine + H2O <=> L-Ornithine + Urea (R00551, EC 3.5.3.1). Catalysed by arginase: HPIN_07415.
- L-Serine <=> Pyruvate. L-Serine <=> Pyruvate + Ammonia (R00220, EC 4.3.1.17). Catalysed by L-serine dehydratase: HPIN_00630.
- 8-Amino-7-(carboxyamino)nonanoate <=> Dethiobiotin. 8-Amino-7-(carboxyamino)nonanoate + ATP <=> Dethiobiotin + ADP + Orthophosphate (R12934, EC 6.3.3.3). Catalysed by dethiobiotin synthetase: HPIN_00130.
- UDP-N-acetyl-2-amino-2-deoxy-D-glucuronate <=> UDP-2-acetamido-2-deoxy-alpha-D-ribo-hex-3-uluronate. UDP-N-acetyl-2-amino-2-deoxy-D-glucuronate + NAD+ <=> UDP-2-acetamido-2-deoxy-alpha-D-ribo-hex-3-uluronate + NADH + H+ (R10140, EC 1.1.1.335). Catalysed by UDP-N-acetyl-2-amino-2-deoxyglucuronate dehydrogenase: HPIN_03255.
- (S)-1-Pyrroline-5-carboxylate <=> L-Proline. L-Proline + NADP+ <=> (S)-1-Pyrroline-5-carboxylate + NADPH + H+ (R01251, EC 1.5.1.2). Catalysed by pyrroline-5-carboxylate reductase: HPIN_05760.
- UDP-alpha-D-galactose <=> UDP-glucose. UDP-glucose <=> UDP-alpha-D-galactose (R00291, EC 5.1.3.2). Catalysed by UDP-glucose 4-epimerase: HPIN_05395.
- 1-Acyl-sn-glycerol 3-phosphate <=> Phosphatidate. Phosphatidate + CoA <=> 1-Acyl-sn-glycerol 3-phosphate + Acyl-CoA (R02241, EC 2.3.1.51). Catalysed by 1-acyl-sn-glycerol-3-phosphate acyltransferase: HPIN_07090.
- (S)-1-Pyrroline-5-carboxylate <=> L-Proline. L-Proline + NAD+ <=> (S)-1-Pyrroline-5-carboxylate + NADH + H+ (R01248, EC 1.5.1.2). Catalysed by pyrroline-5-carboxylate reductase: HPIN_05760.
- Phenylpyruvate <=> L-Phenylalanine. L-Phenylalanine + 2-Oxoglutarate <=> Phenylpyruvate + L-Glutamate (R00694, EC 2.6.1.1). Catalysed by aspartate aminotransferase: HPIN_03280.
- D-Glucose 1-phosphate <=> D-Glucose 6-phosphate (R08639, EC 5.4.2.2). Catalysed by phosphomannomutase / phosphoglucomutase: HPIN_06730.
- Ubiquinone + NADH + H+ => Ubiquinol + NAD+. Ubiquinone + NADH + H+ + 4 H+ <=> Ubiquinol + NAD+ + 4 H+ (R11945, EC 7.1.1.2). Catalysed by NADH-quinone oxidoreductase subunit E: HPIN_06675; NADH-quinone oxidoreductase subunit F: HPIN_06680; NADH-quinone oxidoreductase subunit G: HPIN_06685; NADH-quinone oxidoreductase subunit H: HPIN_06690; NADH-quinone oxidoreductase subunit I: HPIN_06695; NADH-quinone oxidoreductase subunit J: HPIN_06700; NADH-quinone oxidoreductase subunit K: HPIN_06705; NADH-quinone oxidoreductase subunit L: HPIN_06710; NADH-quinone oxidoreductase subunit M: HPIN_06715; NADH-quinone oxidoreductase subunit N: HPIN_06720.
- D-Ribose 5-phosphate <=> 5-Phospho-alpha-D-ribose 1-diphosphate. ATP + D-Ribose 5-phosphate <=> AMP + 5-Phospho-alpha-D-ribose 1-diphosphate (R01049, EC 2.7.6.1). Catalysed by ribose-phosphate pyrophosphokinase: HPIN_02925.
- Malonyl-[acyl-carrier protein] + Hexadecanoyl-[acp] <=> 3-Oxostearoyl-[acp]. Hexadecanoyl-[acp] + Malonyl-[acyl-carrier protein] <=> 3-Oxostearoyl-[acp] + Acyl-carrier protein + CO2 (R07762, EC 2.3.1.179). Catalysed by 3-oxoacyl-[acyl-carrier-protein] synthase II: HPIN_04080.
- 3-Oxostearoyl-[acp] <=> (3R)-3-Hydroxyoctadecanoyl-[acyl-carrier protein]. 3-Oxostearoyl-[acp] + NADPH + H+ <=> (3R)-3-Hydroxyoctadecanoyl-[acyl-carrier protein] + NADP+ (R07763, EC 1.1.1.100). Catalysed by 3-oxoacyl-[acyl-carrier protein] reductase: fabG.
- (3R)-3-Hydroxyoctadecanoyl-[acyl-carrier protein] <=> (2E)-Octadecenoyl-[acp]. (3R)-3-Hydroxyoctadecanoyl-[acyl-carrier protein] <=> (2E)-Octadecenoyl-[acp] + H2O (R07764, EC 2.3.1.-, 4.2.1.-). Catalysed by 3-hydroxyacyl-[acyl-carrier-protein] dehydratase: fabZ.
- (2E)-Octadecenoyl-[acp] <=> Octadecanoyl-[acyl-carrier protein]. (2E)-Octadecenoyl-[acp] + NADH + H+ <=> Octadecanoyl-[acyl-carrier protein] + NAD+ (R07765, EC 1.3.1.9). Catalysed by enoyl-[acyl-carrier protein] reductase I: HPIN_06165.
- CoA <=> Acyl-carrier protein. CoA + Apo-[acyl-carrier protein] <=> Adenosine 3',5'-bisphosphate + Acyl-carrier protein (R01625, EC 2.7.8.7). Catalysed by holo-[acyl-carrier protein] synthase: acpS (HPIN_02560).
- Acetoacetyl-CoA <=> Acetoacetate. Succinyl-CoA + Acetoacetate <=> Succinate + Acetoacetyl-CoA (R00410, EC 2.8.3.5). Catalysed by 3-oxoacid CoA-transferase subunit A: HPIN_03190; 3-oxoacid CoA-transferase subunit B: HPIN_03185.
- Propanoyl-CoA <=> Propanoyl phosphate. Propanoyl-CoA + Orthophosphate <=> Propanoyl phosphate + CoA (R00921, EC 2.3.1.8). Catalysed by phosphate acetyltransferase: HPIN_04600.
- Fumarate <=> L-Aspartate. L-Aspartate <=> Fumarate + Ammonia (R00490, EC 4.3.1.1). Catalysed by aspartate ammonia-lyase: aspA (HPIN_03395).
- L-Glutamate <=> L-Glutamine. L-Glutamine + H2O <=> L-Glutamate + Ammonia (R00256, EC 6.3.5.5). Catalysed by carbamoyl-phosphate synthase large subunit: carB; carbamoyl-phosphate synthase small subunit: HPIN_06530.
- L-Glutamate <=> D-Glutamate (R00260, EC 5.1.1.3). Catalysed by glutamate racemase: HPIN_04135.
- L-Glutamate <=> (S)-1-Pyrroline-5-carboxylate. (S)-1-Pyrroline-5-carboxylate + NAD+ + 2 H2O <=> L-Glutamate + NADH + H+ (R00707, EC 1.2.1.88). Catalysed by RHH-type transcriptional regulator, proline utilization regulon repressor / proline dehydrogenase / delta 1-pyrroline-5-carboxylate dehydrogenase: HPIN_00245.
- (4R)-4-Hydroxy-2-oxoglutarate <=> L-erythro-4-Hydroxyglutamate. L-erythro-4-Hydroxyglutamate + 2-Oxoglutarate <=> (4R)-4-Hydroxy-2-oxoglutarate + L-Glutamate (R05052, EC 2.6.1.1). Catalysed by aspartate aminotransferase: HPIN_03280.
- L-erythro-4-Hydroxyglutamate <=> L-1-Pyrroline-3-hydroxy-5-carboxylate. L-1-Pyrroline-3-hydroxy-5-carboxylate + NAD+ + 2 H2O <=> L-erythro-4-Hydroxyglutamate + NADH + H+ (R04444, EC 1.2.1.88). Catalysed by RHH-type transcriptional regulator, proline utilization regulon repressor / proline dehydrogenase / delta 1-pyrroline-5-carboxylate dehydrogenase: HPIN_00245.
- L-erythro-4-Hydroxyglutamate <=> L-1-Pyrroline-3-hydroxy-5-carboxylate. L-1-Pyrroline-3-hydroxy-5-carboxylate + NADP+ + 2 H2O <=> L-erythro-4-Hydroxyglutamate + NADPH + H+ (R04445, EC 1.2.1.88). Catalysed by RHH-type transcriptional regulator, proline utilization regulon repressor / proline dehydrogenase / delta 1-pyrroline-5-carboxylate dehydrogenase: HPIN_00245.
- L-erythro-4-Hydroxyglutamate <=> L-4-Hydroxyglutamate semialdehyde. L-erythro-4-Hydroxyglutamate + NADH + H+ <=> L-4-Hydroxyglutamate semialdehyde + NAD+ + H2O (R05051, EC 1.2.1.88). Catalysed by RHH-type transcriptional regulator, proline utilization regulon repressor / proline dehydrogenase / delta 1-pyrroline-5-carboxylate dehydrogenase: HPIN_00245.
- Glyoxylate <=> Glycolate. Glycolate + Acceptor <=> Glyoxylate + Reduced acceptor (R00476, EC 1.1.99.14). Catalysed by glycolate dehydrogenase FAD-linked subunit: HPIN_04360.
- Acetate <=> Acetyl adenylate. ATP + Acetate <=> Diphosphate + Acetyl adenylate (R00316, EC 6.2.1.1). Catalysed by acetyl-CoA synthetase: HPIN_01875.
- Acetyl adenylate <=> Acetyl-CoA. Acetyl adenylate + CoA <=> AMP + Acetyl-CoA (R00236, EC 6.2.1.1). Catalysed by acetyl-CoA synthetase: HPIN_01875.
- Pyruvate <=> (R)-Lactate. (R)-Lactate + Acceptor <=> Pyruvate + Reduced acceptor (R00297, EC 1.1.99.6). Catalysed by D-lactate dehydrogenase: HPIN_06445.
- Pyruvate <=> L-Cysteine. L-Cysteine + H2O <=> Hydrogen sulfide + Pyruvate + Ammonia (R00782, EC 4.4.1.13). Catalysed by cysteine-S-conjugate beta-lyase: HPIN_00515.
- L-Cystine <=> Thiocysteine. L-Cystine + H2O <=> Pyruvate + Ammonia + Thiocysteine (R02408, EC 4.4.1.13). Catalysed by cysteine-S-conjugate beta-lyase: HPIN_00515.
- L-Cysteate <=> 3-Sulfopyruvate. L-Cysteate + 2-Oxoglutarate <=> 3-Sulfopyruvate + L-Glutamate (R02433, EC 2.6.1.1). Catalysed by aspartate aminotransferase: HPIN_03280.
- D-Alanine <=> D-Alanyl-D-alanine. ATP + 2 D-Alanine <=> ADP + Orthophosphate + D-Alanyl-D-alanine (R01150, EC 6.3.2.4). Catalysed by D-alanine-D-alanine ligase: ddl (HPIN_02945).
- 3-Sulfinylpyruvate <=> 3-Sulfino-L-alanine. 3-Sulfino-L-alanine + 2-Oxoglutarate <=> 3-Sulfinylpyruvate + L-Glutamate (R02619, EC 2.6.1.1). Catalysed by aspartate aminotransferase: HPIN_03280.
- L-Cysteine + [Enzyme]-cysteine <=> [Enzyme]-S-sulfanylcysteine. [Enzyme]-cysteine + L-Cysteine <=> [Enzyme]-S-sulfanylcysteine + L-Alanine (R07460, EC 2.8.1.7). Catalysed by cysteine desulfurase: HPIN_00960.
- Mercaptopyruvate <=> L-Cysteine. L-Cysteine + 2-Oxoglutarate <=> Mercaptopyruvate + Glutamate (R00896, EC 2.6.1.1). Catalysed by aspartate aminotransferase: HPIN_03280.
- (S)-3-Hydroxyisobutyrate <=> (S)-Methylmalonate semialdehyde. (S)-3-Hydroxyisobutyrate + NAD+ <=> (S)-Methylmalonate semialdehyde + NADH + H+ (R05066, EC 1.1.1.31). Catalysed by 3-hydroxyisobutyrate dehydrogenase: HPIN_03435.
- (9Z,12Z,15Z)-Octadecatrienoic acid <=> Phosphatidylcholine. Phosphatidylcholine + H2O <=> 1-Acyl-sn-glycero-3-phosphocholine + (9Z,12Z,15Z)-Octadecatrienoic acid (R07859, EC 3.1.1.4). Catalysed by phospholipase A1/A2: HPIN_04400.
- (9Z,12Z,15Z)-Octadecatrienoic acid <=> Phosphatidylcholine. Phosphatidylcholine + H2O <=> 2-Acyl-sn-glycero-3-phosphocholine + (9Z,12Z,15Z)-Octadecatrienoic acid (R07860, EC 3.1.1.32). Catalysed by phospholipase A1/A2: HPIN_04400.
- D-Phenylalanine <=> Phenylpyruvate. D-Phenylalanine + H2O + Quinone <=> Phenylpyruvate + Ammonia + Hydroquinone (R01374, EC 1.4.5.1). Catalysed by D-amino-acid dehydrogenase: HPIN_04815.
- 2-Phenylacetamide <=> Phenylacetic acid. 2-Phenylacetamide + H2O <=> Phenylacetic acid + Ammonia (R02540, EC 3.5.1.4). Catalysed by amidase: amiE (HPIN_01340).
- GTP <=> Guanosine 3'-diphosphate 5'-triphosphate. ATP + GTP <=> AMP + Guanosine 3'-diphosphate 5'-triphosphate (R00429, EC 2.7.6.5). Catalysed by GTP diphosphokinase / guanosine-3',5'-bis(diphosphate) 3'-diphosphatase: HPIN_02720.
- Guanosine 3'-diphosphate 5'-triphosphate <=> Guanosine 3',5'-bis(diphosphate). Guanosine 3'-diphosphate 5'-triphosphate + H2O <=> Guanosine 3',5'-bis(diphosphate) + Orthophosphate (R03409, EC 3.6.1.11, 3.6.1.40). Catalysed by exopolyphosphatase / guanosine-5'-triphosphate,3'-diphosphate pyrophosphatase: HPIN_01260.
- Guanosine 3',5'-bis(diphosphate) <=> GDP. Guanosine 3',5'-bis(diphosphate) + H2O <=> GDP + Diphosphate (R00336, EC 3.1.7.2). Catalysed by GTP diphosphokinase / guanosine-3',5'-bis(diphosphate) 3'-diphosphatase: HPIN_02720.

The pathway described above: Metabolic pathways - Helicobacter pylori India7
KEGG pathway hpn01100
